One subsystem of KBase model GCF_000599985.1, a genome-scale metabolic model of Gilliamella apicola: 46 reactions and 35 genes.
The model file names no subsystems; reactions are grouped by the subsystem or pathway that their identifiers have in BiGG, VMH, KEGG or MetaCyc, so a group may be only a fragment of its pathway.

1. ATP:CMP phosphotransferase, EC 2.7.4.14, 2.7.4.25
   ATP + CMP + H+ ⇌ ADP + CDP  (cytosol)
   Genes: cmk
   KEGG R00512

2. 2'-Deoxycytidine diphosphate:oxidized-thioredoxin 2'-oxidoreductase, EC 1.17.4.1
   CDP + trdrd → H2O + dCDP + trdox  (cytosol)
   Genes: nrdB or nrdA
   KEGG R02024

3. ATP:dCDP phosphotransferase, EC 2.7.4.6
   ATP + dCDP ⇌ ADP + dCTP  (cytosol)
   Genes: ndk
   KEGG R02326

4. dCTP aminohydrolase, EC 3.5.4.13
   H2O + H+ + dCTP → NH3 + dUTP  (cytosol)
   Genes: dcd
   KEGG R02325

5. ATP:dUDP phosphotransferase, EC 2.7.4.6
   ATP + dUDP ⇌ ADP + dUTP  (cytosol)
   Genes: ndk
   KEGG R02331

6. dUTP nucleotidohydrolase, EC 3.6.1.19, 3.6.1.23
   H2O + dUTP → PPi + 2 H+ + dUMP  (cytosol)
   Genes: dut
   KEGG R02100

7. ATP:deoxyuridine 5'-phosphotransferase, EC 2.7.1.21
   ATP + Deoxyuridine ⇌ ADP + H+ + dUMP  (cytosol)
   Genes: GAPWK_RS08950
   KEGG R02099

8. 2'-Deoxyuridine 5'-monophosphate phosphohydrolase, EC 3.1.3.5
   H2O + dUMP → Phosphate + Deoxyuridine  (cytosol)
   Genes: (GAPWK_RS06685 and ushA) or surE
   KEGG R02102

9. deoxyuridine:orthophosphate 2-deoxy-D-ribosyltransferase, EC 2.4.2.1, 2.4.2.23, 2.4.2.3
   Phosphate + Deoxyuridine ⇌ Uracil + deoxyribose-1-phosphate  (cytosol)
   Genes: (GAPWK_RS04080 and deoD and deoD) or GAPWK_RS09395
   KEGG R02484

10. uracil hydro-lyase (adding D-ribose 5-phosphate;pseudouridine-5'-phosphate-forming), EC 3.2.-.-, 4.2.1.70
   Uracil + ribose-5-phosphate → H2O + Pseudouridine 5'-phosphate  (cytosol)
   Genes: (truB and truA) or (rluD and rluA and GAPWK_RS00155 and rluB and rsuA and rluC)
   KEGG R01055

11. UMP:diphosphate phospho-alpha-D-ribosyltransferase, EC 2.4.2.9
   Uracil + PRPP → PPi + H+ + UMP  (cytosol)
   Genes: upp
   KEGG R00966

12. UDP-glucose glucophosphohydrolase, EC 3.6.1.45, 3.6.1.8, 3.6.1.9
   H2O + UDP-glucose ⇌ 2 H+ + Glucose-1-phosphate + UMP  (cytosol)
   Genes: ushA
   KEGG R00287

13. Uridine 5'-monophosphate phosphohydrolase, EC 3.1.3.5
   H2O + UMP → Phosphate + Uridine  (cytosol)
   Genes: ushA and GAPWK_RS06685
   KEGG R00963

14. Uridine:phosphate alpha-D-ribosyltransferase, EC 2.4.2.2, 2.4.2.3
   Phosphate + Uridine ⇌ Uracil + Ribose 1-phosphate  (cytosol)
   Genes: GAPWK_RS09395
   KEGG R01876

15. Cytidine:orthophosphate alpha-D-ribosyltransferase, EC 2.4.2.2
   Phosphate + Cytidine ⇌ Cytosine + Ribose 1-phosphate  (cytosol)
   Genes: GAPWK_RS09395
   KEGG R02296

16. Cytosine aminohydrolase, EC 3.5.4.1
   H2O + H+ + Cytosine → NH3 + Uracil  (cytosol)
   Genes: GAPWK_RS05000
   KEGG R00974

17. 5,10-Methylenetetrahydrofolate:dUMP C-methyltransferase, EC 2.1.1.45
   5-10-Methylenetetrahydrofolate + dUMP → dTMP + Dihydrofolate  (cytosol)
   Genes: thyA
   KEGG R02101

18. Thymidylate 5'-phosphohydrolase, EC 3.1.3.35, 3.1.3.5
   H2O + dTMP → Phosphate + Thymidine  (cytosol)
   Genes: GAPWK_RS06685 and ushA
   KEGG R01569

19. ATP:thymidine 5'-phosphotransferase, EC 2.7.1.21
   ATP + Thymidine ⇌ ADP + H+ + dTMP  (cytosol)
   Genes: GAPWK_RS08950
   KEGG R01567

20. ATP:dTMP phosphotransferase, EC 2.7.4.12, 2.7.4.13, 2.7.4.9
   ATP + H+ + dTMP ⇌ ADP + dTDP  (cytosol)
   Genes: tmk
   KEGG R02094

21. ATP:dTDP phosphotransferase, EC 2.7.4.6
   ATP + dTDP ⇌ ADP + TTP  (cytosol)
   Genes: ndk
   KEGG R02093

22. ATP:dCMP phosphotransferase, EC 2.7.4.14, 2.7.4.25
   ATP + H+ + dCMP ⇌ ADP + dCDP  (cytosol)
   Genes: cmk
   KEGG R01665

23. NADPH:oxidized-thioredoxin oxidoreductase, EC 1.6.4.5, 1.8.1.9
   NADPH + H+ + trdox ⇌ NADP + trdrd  (cytosol)
   Genes: trxB
   KEGG R02016

24. 2'-Deoxyuridine 5'-triphosphate:oxydized-thioredoxin 2'-oxidoreductase, EC 1.17.4.2
   CTP + trdrd → H2O + dCTP + trdox  (cytosol)
   Genes: nrdD
   KEGG R02022

25. 2'-Deoxyuridine 5'-triphosphate:oxydized-thioredoxin 2'-oxidoreductase, EC 1.17.4.2
   UTP + trdrd → H2O + dUTP + trdox  (cytosol)
   Genes: nrdD
   KEGG R02023

26. 2'-Deoxyuridine 5'-diphosphate:oxidized-thioredoxin 2'-oxidoreductase, EC 1.17.4.1
   UDP + trdrd → H2O + dUDP + trdox  (cytosol)
   Genes: nrdB or nrdA
   KEGG R02018

27. ATP:CDP phosphotransferase, EC 2.7.4.6
   ATP + CDP ⇌ ADP + CTP  (cytosol)
   Genes: ndk
   KEGG R00570

28. UTP:ammonia ligase(ADP-forming), EC 6.3.4.2
   ATP + NH3 + UTP ⇌ ADP + Phosphate + CTP + 2 H+  (cytosol)
   Genes: pyrG
   KEGG R00571

29. CTP aminohydrolase, EC 3.5.4.13
   H2O + CTP + H+ → NH3 + UTP  (cytosol)
   Genes: dcd
   KEGG R00568

30. UTP:L-glutamine amido-ligase (ADP-forming), EC 6.3.4.2
   H2O + ATP + L-Glutamine + UTP → ADP + Phosphate + L-Glutamate + CTP + 2 H+  (cytosol)
   Genes: pyrG
   KEGG R00573

31. ATP:UDP phosphotransferase, EC 2.7.4.6
   ATP + UDP ⇌ ADP + UTP  (cytosol)
   Genes: ndk
   KEGG R00156

32. N-Carbamoyl-beta-alanine amidohydrolase, EC 3.5.1.6
   H2O + 2 H+ + 3-Ureidopropanoate → CO2 + NH3 + beta-Alanine  (cytosol)
   Genes: GAPWK_RS07600
   KEGG R00905

33. 2'-Deoxycytidine 5'-monophosphate phosphohydrolase, EC 3.1.3.-, 3.1.3.5
   H2O + dCMP → Phosphate + Deoxycytidine  (cytosol)
   Genes: GAPWK_RS06685 and ushA
   KEGG R01664

34. Deoxycytidine aminohydrolase, EC 3.5.4.14, 3.5.4.5
   H2O + H+ + Deoxycytidine → NH3 + Deoxyuridine  (cytosol)
   Genes: GAPWK_RS09390
   KEGG R02485

35. Orotidine-5'-phosphate:diphosphate phospho-alpha-D-ribosyl-transferase, EC 2.4.2.10
   PRPP + Orotate → PPi + H+ + Orotidylic acid  (cytosol)
   Genes: pyrE
   KEGG R01870

36. orotidine-5'-phosphate carboxy-lyase (UMP-forming), EC 4.1.1.23
   H+ + Orotidylic acid → CO2 + UMP  (cytosol)
   Genes: pyrF
   KEGG R00965

37. 2',3'-Cyclic CMP 3'-nucleotidohydrolase, EC 3.1.4.16
   H2O + 2',3'-Cyclic CMP → H+ + 3'-CMP  (cytosol)
   Genes: GAPWK_RS09385
   KEGG R03929

38. Cytidine-5'-monophosphate phosphohydrolase, EC 3.1.3.5, 3.1.3.91
   H2O + CMP → Phosphate + Cytidine  (cytosol)
   Genes: GAPWK_RS06685 and ushA
   KEGG R00511

39. ITP:cytidine 5'-phosphotransferase, EC 2.7.1.48
   ITP + Cytidine ⇌ CMP + H+ + IDP  (cytosol)
   Genes: cmk
   KEGG R00962

40. Cytidine aminohydrolase, EC 3.5.4.5
   H2O + H+ + Cytidine → NH3 + Uridine  (cytosol)
   Genes: GAPWK_RS09390
   KEGG R01878

41. 2',3'-Cyclic UMP 3'-nucleotidohydrolase, EC 3.1.4.16
   H2O + 2',3'-Cyclic UMP → H+ + 3'-UMP  (cytosol)
   Genes: GAPWK_RS09385
   KEGG R03538

42. 5-Methylcytosine aminohydrolase, EC 3.5.4.1
   H2O + H+ + 5-Methylcytosine → NH3 + Thymine  (cytosol)
   Genes: GAPWK_RS05000
   KEGG R01411

43. hydrogen-carbonate:L-glutamine amido-ligase (ADP-forming, carbamate-phosphorylating), EC 6.3.5.5
   H2O + 2 ATP + L-Glutamine + H2CO3 → 2 ADP + Phosphate + L-Glutamate + 2 H+ + Carbamoylphosphate  (cytosol)
   Genes: carB and carA
   KEGG R00575

44. Carbamoyl-phosphate:L-aspartate carbamoyltransferase, EC 2.1.3.2
   L-Aspartate + Carbamoylphosphate → Phosphate + H+ + N-Carbamoyl-L-aspartate  (cytosol)
   KEGG R01397

45. (S)-Dihydroorotate amidohydrolase, EC 3.5.2.3
   H+ + N-Carbamoyl-L-aspartate → H2O + S-Dihydroorotate  (cytosol)
   KEGG R01993

46. 3-Ureidoisobutyrate amidohydrolase, EC 3.5.1.6
   H2O + 2 H+ + 3-Ureidoisobutyrate → CO2 + NH3 + 3-Aminoisobutanoate  (cytosol)
   Genes: GAPWK_RS07600
   KEGG R04666

Genes: cmk, ndk, GAPWK_RS07600, GAPWK_RS06685, ushA, nrdD, pyrF, GAPWK_RS05000, pyrE, GAPWK_RS09385, GAPWK_RS08950, truB, truA, rluD, rluA, GAPWK_RS00155, rluB, rsuA, rluC, upp, pyrG, dcd, carB, carA, GAPWK_RS09395, GAPWK_RS09390, nrdB, nrdA, surE, GAPWK_RS04080, deoD, dut, tmk, trxB, thyA

Subsystem: Pyrimidine metabolism